Carbon fixation in photosynthetic organisms in Runella slithyformis (strain ATCC 29530 / DSM 19594 / LMG 11500 / NCIMB 11436 / LSU 4)
Subsystem of Path2Models BMID000000140571, a genome-scale metabolic model of Runella slithyformis (strain ATCC 29530 / DSM 19594 / LMG 11500 / NCIMB 11436 / LSU 4). It holds 19 reactions and 36 genes.
The model assigns no subsystems; reactions are grouped by the KEGG pathway of their KEGG reaction, so a group may be only a fragment of its pathway. Arrows are two-way because the pipeline did not curate directions.

reaction | equation | compartment | EC | gene rule | PMID
MNXR2184_i: D-fructose-1,6-bisphosphate D-glyceraldehyde-3-phosphate-lyase (glycerone-phosphate-forming) | D-fructofuranose 1,6-bisphosphate(4-) <=> D-glyceraldehyde 3-phosphate + glycerone phosphate | intracellular | 4.1.2.13 | Runsl_2592 or MetaCyc_GHKZ_2614_MONOMER | -
MNXR2549_i: D-glyceraldehyde-3-phosphate:NAD+ oxidoreductase (phosphorylating) | H(+) + NADH(2-) + 3-phosphonato-D-glyceroyl phosphate(4-) <=> D-glyceraldehyde 3-phosphate + NAD(+) + phosphate | intracellular | 1.2.1.12, 1.2.1.13, 1.2.1.59 | Runsl_4576 or MetaCyc_GHKZ_4615_MONOMER | -
MNXR5115_i: D-glyceraldehyde-3-phosphate aldose-ketose-isomerase | glycerone phosphate <=> D-glyceraldehyde 3-phosphate | intracellular | 5.3.1.1 | Runsl_5553 or MetaCyc_GHKZ_5603_MONOMER | -
MNXR56324_i: Sedoheptulose-7-phosphate:D-glyceraldehyde-3-phosphate glycolaldehyde transferase | sedoheptulose 7-phosphate(2-) + D-glyceraldehyde 3-phosphate <=> D-xylulose 5-phosphate(2-) + D-ribose 5-phosphate | intracellular | 2.2.1.1 | Runsl_3656 or Runsl_3660 or Runsl_3968 or Runsl_3971 or MetaCyc_GHKZ_3685_MONOMER or MetaCyc_GHKZ_3689_MONOMER or MetaCyc_GHKZ_4003_MONOMER | -
MNXR55894_i: D-ribose-5-phosphate aldose-ketose-isomerase | D-ribulose 5-phosphate(2-) <=> D-ribose 5-phosphate | intracellular | 5.3.1.20, 5.3.1.6 | Runsl_4861 or MetaCyc_GHKZ_4903_MONOMER | -
MNXR4653_i: D-Ribulose-5-phosphate 3-epimerase | D-xylulose 5-phosphate(2-) <=> D-ribulose 5-phosphate(2-) | intracellular | 5.1.3.1 | Runsl_4397 or MetaCyc_GHKZ_4435_MONOMER | -
MNXR35646_i: D-Fructose 6-phosphate:D-glyceraldehyde-3-phosphate glycolaldehyde transferase | D-xylulose 5-phosphate(2-) + D-erythrose 4-phosphate(2-) <=> D-glyceraldehyde 3-phosphate + beta-D-fructofuranose 6-phosphate(2-) | intracellular | 2.2.1.1 | Runsl_3656 or Runsl_3660 or Runsl_3968 or Runsl_3971 or MetaCyc_GHKZ_3685_MONOMER or MetaCyc_GHKZ_3689_MONOMER or MetaCyc_GHKZ_4003_MONOMER | -
MNXR2550_i: D-glyceraldehyde-3-phosphate:NADP+ oxidoreductase (phosphorylating) | H(+) + 3-phosphonato-D-glyceroyl phosphate(4-) + NADPH <=> NADP(+) + D-glyceraldehyde 3-phosphate + phosphate | intracellular | 1.2.1.13, 1.2.1.59 | Runsl_4576 | -
MNXR3471_i: (S)-Malate:NADP+ oxidoreductase(oxaloacetate-decarboxylating) | CO(2) + pyruvate + NADPH <=> NADP(+) + (S)-malate | intracellular | 1.1.1.38, 1.1.1.39, 1.1.1.40, 4.1.1.3 | Runsl_4810 or MetaCyc_GHKZ_4418_MONOMER | -
MNXR3464_i: (S)-malate:NAD+ oxidoreductase | H(+) + NADH(2-) + oxaloacetate <=> NAD(+) + (S)-malate | intracellular | 1.1.1.299, 1.1.1.37, 1.1.1.38 | Runsl_1624 or MetaCyc_GHKZ_565_MONOMER | -
MNXR3470_i: (S)-malate:NAD+ oxidoreductase (decarboxylating) | NAD(+) + (S)-malate <=> NADH(2-) + CO(2) + pyruvate | intracellular | 1.1.1.38, 1.1.1.39, 1.1.1.40, 4.1.1.3 | Runsl_4810 or MetaCyc_GHKZ_4418_MONOMER | -
MNXR4383_i: ATP:oxaloacetate carboxy-lyase (transphosphorylating;phosphoenolpyruvate-forming) | CO(2) + ADP + phosphoenolpyruvate <=> ATP + oxaloacetate | intracellular | 4.1.1.49 | Runsl_5361 or Runsl_1765 or MetaCyc_GHKZ_5410_MONOMER | -
MNXR32641_i: L-Aspartate:2-oxoglutarate aminotransferase | oxaloacetate + L-glutamate <=> 2-oxoglutarate + L-aspartate(1-) | intracellular | 2.6.1.1 | Runsl_5113 or Runsl_4857 or MetaCyc_GHKZ_4899_MONOMER or MetaCyc_GHKZ_5155_MONOMER | -
MNXR32635_i: L-Alanine:2-oxoglutarate aminotransferase | pyruvate + L-glutamate <=> 2-oxoglutarate + L-alanine zwitterion | intracellular | 2.6.1.2 | Runsl_4857 or Runsl_0172 or Runsl_4962 or Runsl_5113 | -
MNXR4381_i: phosphate:oxaloacetate carboxy-lyase (adding phosphate;phosphoenolpyruvate-forming) | H(+) + oxaloacetate + phosphate <=> CO(2) + H2O + phosphoenolpyruvate | intracellular | 4.1.1.31 | Runsl_1765 or Runsl_5361 | -
MNXR3468_i: (S)-malate:NADP+ oxidoreductase | H(+) + oxaloacetate + NADPH <=> NADP(+) + (S)-malate | intracellular | 1.1.1.299, 1.1.1.82 | Runsl_1624 or MetaCyc_GHKZ_4418_MONOMER | -
MNXR39683_i: D-Fructose-1,6-bisphosphate 1-phosphohydrolase | H2O + D-fructofuranose 1,6-bisphosphate(4-) <=> beta-D-fructofuranose 6-phosphate(2-) + phosphate | intracellular | 3.1.3.11 | Runsl_5549 or Runsl_0094 or Runsl_0663 or MetaCyc_GHKZ_5599_MONOMER | -
MNXR2186_i: Sedoheptulose 1,7-bisphosphate D-glyceraldehyde-3-phosphate-lyase | D-erythrose 4-phosphate(2-) + glycerone phosphate <=> sedoheptulose 1,7-bisphosphate(4-) | intracellular | 4.1.2.-, 4.1.2.13 | Runsl_2592 | -
MNXR4189_i: ATP:3-phospho-D-glycerate 1-phosphotransferase | 3-phosphonato-D-glyceroyl phosphate(4-) + ADP <=> 3-phospho-D-glycerate + ATP | intracellular | 2.7.2.3 | Runsl_2288 or MetaCyc_GHKZ_2310_MONOMER | -